One subsystem of Lachnospiraceae_species_MODEL (pavan-kumar-s/community_modelling), a genome-scale metabolic model of an organism or community that the file does not name: 12 reactions and 13 genes.
The model file names no subsystems; reactions are grouped by the subsystem or pathway that their identifiers have in BiGG, VMH, KEGG or MetaCyc, so a group may be only a fragment of its pathway.

1. N2-Acetyl-L-ornithine:2-oxoglutarate aminotransferase, EC 2.6.1.11
   2-Oxoglutarate + N-Acetylornithine <-> L-Glutamate + 2-Acetamido-5-oxopentanoate  (cytosol)
   Genes: Lachnospiraceae_species.CDS.2110 and Lachnospiraceae_species.CDS.2362

2. ATP:L-glutamate 5-phosphotransferase, EC 2.7.2.11
   ATP + L-Glutamate -> ADP + L-Glutamyl 5-phosphate  (cytosol)
   Genes: Lachnospiraceae_species.CDS.934

3. L-glutamate-5-semialdehyde:NADP+ 5-oxidoreductase (phosphorylating), EC 1.2.1.41
   NADPH + H+ + L-Glutamyl 5-phosphate -> NADP + Phosphate + L-Glutamate5-semialdehyde  (cytosol)
   Genes: Lachnospiraceae_species.CDS.931

4. L-glutamate 5-semialdehyde dehydratase (spontaneous)
   L-Glutamate5-semialdehyde -> H2O + H+ + 1-Pyrroline-5-carboxylate  (cytosol)

5. L-Proline:NADP+ 5-oxidoreductase, EC 1.5.1.2
   NADP + L-Proline <-> NADPH + 2 H+ + 1-Pyrroline-5-carboxylate  (cytosol)
   Genes: Lachnospiraceae_species.CDS.2166

6. L-Proline:NAD+ 5-oxidoreductase, EC 1.5.1.2
   NAD + L-Proline <-> NADH + 2 H+ + 1-Pyrroline-5-carboxylate  (cytosol)
   Genes: Lachnospiraceae_species.CDS.2166

7. Acetyl-CoA:L-glutamate N-acetyltransferase, EC 2.3.1.1
   Acetyl-CoA + L-Glutamate -> CoA + H+ + N-Acetyl-L-glutamate  (cytosol)
   Genes: (Lachnospiraceae_species.CDS.2106 and Lachnospiraceae_species.CDS.2108) or (Lachnospiraceae_species.CDS.1200 and Lachnospiraceae_species.CDS.76)

8. N2-Acetyl-L-ornithine:L-glutamate N-acetyltransferase, EC 2.3.1.35
   L-Glutamate + N-Acetylornithine <-> Ornithine + N-Acetyl-L-glutamate  (cytosol)
   Genes: Lachnospiraceae_species.CDS.2106 and Lachnospiraceae_species.CDS.2108

9. Carbamoyl-phosphate:L-ornithine carbamoyltransferase, EC 2.1.3.3
   Ornithine + Carbamoylphosphate -> Phosphate + H+ + Citrulline  (cytosol)
   Genes: Lachnospiraceae_species.CDS.1649

10. ATP:N-acetyl-L-glutamate 5-phosphotransferase, EC 2.7.2.8
   ATP + N-Acetyl-L-glutamate <-> ADP + n-acetylglutamyl-phosphate  (cytosol)
   Genes: Lachnospiraceae_species.CDS.2109

11. N-acetyl-L-glutamate-5-semialdehyde:NADP+ 5-oxidoreductase (phosphrylating), EC 1.2.1.38
   NADPH + H+ + n-acetylglutamyl-phosphate -> NADP + Phosphate + 2-Acetamido-5-oxopentanoate  (cytosol)
   Genes: Lachnospiraceae_species.CDS.2105

12. Agmatine iminohydrolase, EC 3.5.3.12
   H2O + Agmatine -> NH3 + N-Carbamoylputrescine  (cytosol)
   Genes: Lachnospiraceae_species.CDS.12

Subsystem: Arginine and proline metabolism